One subsystem of AGORA2 Bacteroides eggerthii 1 2 48FAA, a genome-scale metabolic model of Bacteroides eggerthii 1 2 48FAA, version 2.01: 11 reactions and 18 genes.

- 2 ATP + L-glutamine + H2O + Bicarbonate => 2 ADP + Carbamoyl phosphate + L-glutamate + 2 H+ + phosphate in the cytosol. Carbamoyl-Phosphate Synthase (Glutamine-Hydrolysing) (EC 6.3.5.5), encoded by 665953.3.2065_1.peg or 665953.3.3697_4.peg or 665953.3.3698_1.peg. Rhea 18636; KEGG R00575; MetaNetX MNXR96485.
- L-aspartate + Carbamoyl phosphate => N-Carbamoyl-L-aspartate + H+ + phosphate in the cytosol. aspartate carbamoyltransferase (EC 2.1.3.2), encoded by 665953.3.2690_5.peg. Rhea 20016; KEGG R01397; MetaNetX MNXR96080.
- (S)-dihydroorotate + H2O <=> N-Carbamoyl-L-aspartate + H+ in the cytosol. Dihydroorotase (EC 3.5.2.3), encoded by 665953.3.274_6.peg. Rhea 24299; KEGG R01993; MetaNetX MNXR97428.
- ATP + L-glutamine + H2O + UTP => ADP + CTP + L-glutamate + 2 H+ + phosphate in the cytosol. CTP Synthase (Glutamine) (EC 6.3.4.2), encoded by 665953.3.2658_19.peg. Rhea 26429; KEGG R00573; MetaNetX MNXR96945.
- (S)-dihydroorotate + O2 => Hydrogen peroxide + Orotate in the cytosol. (S)-Dihydroorotateoxygen oxidoreductase (EC 1.3.3.1), encoded by 665953.3.peg.3441 and 665953.3.peg.3442. MetaNetX MNXR1569.
- Orotate + 5-Phospho-alpha-D-ribose 1-diphosphate => Orotidine 5-phosphate + Diphosphate in the cytosol. Orotidine-5-phosphate pyrophosphate phosphoribosyltransferase (EC 2.4.2.10), encoded by 665953.3.702_13.peg. MetaNetX MNXR69599.
- H+ + Orotidine 5-phosphate => CO2 + UMP in the cytosol. Orotidine-5-Phosphate Decarboxylase (EC 4.1.1.23), encoded by 665953.3.1634_14.peg. Rhea 11599; KEGG R00965; MetaNetX MNXR102190.
- ATP + Uridine => ADP + H+ + UMP in the cytosol. Uridine Kinase (ATP:Uridine) (EC 2.7.1.213, 2.7.1.48), encoded by 665953.3.peg.180 or 665953.3.peg.2819. KEGG R00964; MetaNetX MNXR105162.
- GTP + Uridine => GDP + H+ + UMP in the cytosol. uridine kinase (GTP:Uridine) (EC 2.7.1.48), encoded by 665953.3.peg.180 or 665953.3.peg.2819. KEGG R00968; MetaNetX MNXR105163.
- ITP(3-) + Uridine => H+ + IDP(3-) + UMP in the cytosol. uridine kinase (ITP:Uridine) (EC 2.7.1.48), encoded by 665953.3.peg.180 or 665953.3.peg.2819. KEGG R00970; MetaNetX MNXR105164.
- alpha-D-Ribose 5-phosphate + uracil <=> H2O + Pseudouridine 5-phosphate in the cytosol. yUMP synthetase (EC 4.2.1.70), encoded by (665953.3.peg.1010 and 665953.3.peg.3992) or (665953.3.peg.2062 and 665953.3.peg.2172 and 665953.3.peg.2610 and 665953.3.peg.730). MetaNetX MNXR70083.

Genes: 665953.3.2690_5.peg, 665953.3.2065_1.peg, 665953.3.3697_4.peg, 665953.3.3698_1.peg, 665953.3.2658_19.peg, 665953.3.peg.3441, 665953.3.peg.3442, 665953.3.274_6.peg, 665953.3.1634_14.peg, 665953.3.702_13.peg, 665953.3.peg.180, 665953.3.peg.2819, 665953.3.peg.1010, 665953.3.peg.3992, 665953.3.peg.2062, 665953.3.peg.2172, 665953.3.peg.2610, 665953.3.peg.730

Subsystem: Pyrimidine synthesis